A KEGG organism pathway
Organism: Psychrobacillus psychrotolerans (Prokaryotes > Bacteria > Bacilli > Psychrobacillus)
Projected from a reference pathway through KEGG orthologs, so not all of it need apply to this organism.
Only part of this genome's gene assignments is listed here.

[Reaction sequence 1 (genes listed for only part of it)]
1) D-Fructose 6-phosphate <=> D-Glucosamine 6-phosphate. Reaction R00768.
2) D-Glucosamine 6-phosphate <=> alpha-D-Glucosamine 1-phosphate. Reaction R02060.
3) alpha-D-Glucosamine 1-phosphate <=> N-Acetyl-alpha-D-glucosamine 1-phosphate. Acetyl-CoA + alpha-D-Glucosamine 1-phosphate <=> CoA + N-Acetyl-alpha-D-glucosamine 1-phosphate (R05332, EC 2.3.1.157). Catalysed by bifunctional UDP-N-acetylglucosamine pyrophosphorylase / glucosamine-1-phosphate N-acetyltransferase: glmU (ACN6MU_15540).
4) N-Acetyl-alpha-D-glucosamine 1-phosphate <=> UDP-N-acetyl-alpha-D-glucosamine. UTP + N-Acetyl-alpha-D-glucosamine 1-phosphate <=> Diphosphate + UDP-N-acetyl-alpha-D-glucosamine (R00416, EC 2.7.7.23). Catalysed by bifunctional UDP-N-acetylglucosamine pyrophosphorylase / glucosamine-1-phosphate N-acetyltransferase: glmU.

[Reaction sequence 2 (genes listed for only part of it)]
1) Glycine + Lipoylprotein <=> [Protein]-S8-aminomethyldihydrolipoyllysine + CO2. Reaction R03425.
2) [Protein]-S8-aminomethyldihydrolipoyllysine + Tetrahydrofolate <=> Dihydrolipoylprotein + 5,10-Methylenetetrahydrofolate + Ammonia (R04125, EC 2.1.2.10). Catalysed by glycine cleavage system T protein (aminomethyltransferase): gcvT (ACN6MU_07285).
3) Dihydrolipoylprotein <=> Lipoylprotein. Dihydrolipoylprotein + NAD+ <=> Lipoylprotein + NADH + H+ (R03815, EC 1.8.1.4). Catalysed by dihydrolipoyl dehydrogenase: lpdA (ACN6MU_07105).
4) From the substrate of step 2: Glycine + Tetrahydrofolate <=> Ammonia + 5,10-Methylenetetrahydrofolate. Glycine + Tetrahydrofolate + NAD+ <=> 5,10-Methylenetetrahydrofolate + Ammonia + CO2 + NADH + H+ (R01221, EC 1.4.1.27). Catalysed by dihydrolipoyl dehydrogenase: lpdA; glycine cleavage system T protein (aminomethyltransferase): gcvT.

[Further reactions]
  Succinate <=> Fumarate. Quinone + Succinate <=> Hydroquinone + Fumarate (R02164, EC 1.3.5.1). Catalysed by succinate dehydrogenase flavoprotein subunit: sdhA (ACN6MU_08545).
  Fumarate <=> (S)-Malate. (S)-Malate <=> Fumarate + H2O (R01082, EC 4.2.1.2). Catalysed by fumarate hydratase, class II: fumC (ACN6MU_17595).
  Pyruvate <=> Oxaloacetate. ATP + Pyruvate + HCO3- <=> ADP + Orthophosphate + Oxaloacetate (R00344, EC 6.4.1.1). Catalysed by pyruvate carboxylase: pyc (ACN6MU_02340).
  Succinate <=> Succinyl-CoA. ATP + Succinate + CoA <=> ADP + Orthophosphate + Succinyl-CoA (R00405, EC 6.2.1.5). Catalysed by succinyl-CoA synthetase alpha subunit: sucD (ACN6MU_02930); succinyl-CoA synthetase beta subunit: sucC (ACN6MU_02925).
  2-Oxoglutarate <=> Isocitrate. Isocitrate + NADP+ <=> 2-Oxoglutarate + CO2 + NADPH + H+ (R00267, EC 1.1.1.42). Catalysed by isocitrate dehydrogenase: icd (ACN6MU_08855).
  Isocitrate <=> Oxalosuccinate. Isocitrate + NADP+ <=> Oxalosuccinate + NADPH + H+ (R01899, EC 1.1.1.42). Catalysed by isocitrate dehydrogenase: icd.
  Oxalosuccinate <=> 2-Oxoglutarate. Oxalosuccinate <=> 2-Oxoglutarate + CO2 (R00268, EC 1.1.1.42). Catalysed by isocitrate dehydrogenase: icd.
  D-Fructose 1,6-bisphosphate <=> D-Fructose 6-phosphate. D-Fructose 1,6-bisphosphate + H2O <=> D-Fructose 6-phosphate + Orthophosphate (R00762, EC 3.1.3.11). Catalysed by fructose-1,6-bisphosphatase II: glpX (ACN6MU_12695).
  L-Methionine <=> S-Adenosyl-L-methionine. Orthophosphate + Diphosphate + S-Adenosyl-L-methionine <=> ATP + L-Methionine + H2O (R00177, EC 2.5.1.6). Catalysed by S-adenosylmethionine synthetase: metK (ACN6MU_09405).
  5'-Methylthioadenosine <=> 5-Methylthio-D-ribose. 5'-Methylthioadenosine + H2O <=> Adenine + 5-Methylthio-D-ribose (R01401, EC 3.2.2.9). Catalysed by adenosylhomocysteine nucleosidase: mtnN (ACN6MU_07940).
  5'-Phosphoribosyl-N-formylglycinamide <=> 2-(Formamido)-N1-(5'-phosphoribosyl)acetamidine. ATP + 5'-Phosphoribosyl-N-formylglycinamide + L-Glutamine + H2O <=> ADP + Orthophosphate + 2-(Formamido)-N1-(5'-phosphoribosyl)acetamidine + L-Glutamate (R04463, EC 6.3.5.3). Catalysed by phosphoribosylformylglycinamidine synthase subunit PurL: purL (ACN6MU_00090).
  2-(Formamido)-N1-(5'-phosphoribosyl)acetamidine <=> Aminoimidazole ribotide. ATP + 2-(Formamido)-N1-(5'-phosphoribosyl)acetamidine <=> ADP + Orthophosphate + Aminoimidazole ribotide (R04208, EC 6.3.3.1). Catalysed by phosphoribosylformylglycinamidine cyclo-ligase: purM (ACN6MU_00100).
  1-(5'-Phosphoribosyl)-5-amino-4-(N-succinocarboxamide)-imidazole <=> 1-(5'-Phosphoribosyl)-5-amino-4-imidazolecarboxamide. 1-(5'-Phosphoribosyl)-5-amino-4-(N-succinocarboxamide)-imidazole <=> Fumarate + 1-(5'-Phosphoribosyl)-5-amino-4-imidazolecarboxamide (R04559, EC 4.3.2.2). Catalysed by adenylosuccinate lyase: purB (ACN6MU_00070).
  2-Phospho-D-glycerate <=> Phosphoenolpyruvate. 2-Phospho-D-glycerate <=> Phosphoenolpyruvate + H2O (R00658, EC 4.2.1.11). Catalysed by enolase 1/2/3: eno (ACN6MU_10680).
  Phosphoenolpyruvate <=> Pyruvate. ATP + Pyruvate <=> ADP + Phosphoenolpyruvate (R00200, EC 2.7.1.40). Catalysed by pyruvate kinase: pyk (ACN6MU_08875).
  2-Succinylbenzoyl-CoA <=> 1,4-Dihydroxy-2-naphthoyl-CoA. 2-Succinylbenzoyl-CoA <=> 1,4-Dihydroxy-2-naphthoyl-CoA + H2O (R07263, EC 4.1.3.36). Catalysed by naphthoate synthase: menB (ACN6MU_09470).
  3-(Imidazol-4-yl)-2-oxopropyl phosphate <=> L-Histidinol phosphate. L-Histidinol phosphate + 2-Oxoglutarate <=> 3-(Imidazol-4-yl)-2-oxopropyl phosphate + L-Glutamate (R03243, EC 2.6.1.9). Catalysed by histidinol-phosphate aminotransferase: hisC (ACN6MU_04420).
  L-Glutamate <=> L-Glutamyl-tRNA(Glu). tRNA(Glu) + L-Glutamate + ATP <=> L-Glutamyl-tRNA(Glu) + Diphosphate + AMP (R05578, EC 6.1.1.24). Catalysed by nondiscriminating glutamyl-tRNA synthetase: gltX (ACN6MU_16440).
  L-Glutamyl-tRNA(Glu) <=> (S)-4-Amino-5-oxopentanoate. L-Glutamyl-tRNA(Glu) + NADPH + H+ <=> (S)-4-Amino-5-oxopentanoate + tRNA(Glu) + NADP+ (R04109, EC 1.2.1.70). Catalysed by glutamyl-tRNA reductase: hemA (ACN6MU_08420).
  6,7-Dimethyl-8-(D-ribityl)lumazine <=> Riboflavin. 2 6,7-Dimethyl-8-(D-ribityl)lumazine <=> Riboflavin + 5-Amino-6-(1-D-ribitylamino)uracil (R00066, EC 2.5.1.9). Catalysed by riboflavin synthase: ribE (ACN6MU_03425).
  (2S,4S)-4-Hydroxy-2,3,4,5-tetrahydrodipicolinate <=> 2,3,4,5-Tetrahydrodipicolinate. 2,3,4,5-Tetrahydrodipicolinate + NAD+ + H2O <=> (2S,4S)-4-Hydroxy-2,3,4,5-tetrahydrodipicolinate + NADH + H+ (R04198, EC 1.17.1.8). Catalysed by 4-hydroxy-tetrahydrodipicolinate reductase: dapB (ACN6MU_04620).
  (2S,4S)-4-Hydroxy-2,3,4,5-tetrahydrodipicolinate <=> 2,3,4,5-Tetrahydrodipicolinate. 2,3,4,5-Tetrahydrodipicolinate + NADP+ + H2O <=> (2S,4S)-4-Hydroxy-2,3,4,5-tetrahydrodipicolinate + NADPH + H+ (R04199, EC 1.17.1.8). Catalysed by 4-hydroxy-tetrahydrodipicolinate reductase: dapB.
  D-Xylulose <=> D-Xylulose 5-phosphate. ATP + D-Xylulose <=> ADP + D-Xylulose 5-phosphate (R01639, EC 2.7.1.17). Catalysed by xylulokinase: xylB (ACN6MU_14055).
  L-Cystathionine <=> L-Homocysteine. L-Cystathionine + H2O <=> L-Homocysteine + Ammonia + Pyruvate (R01286, EC 4.4.1.13). Catalysed by cysteine-S-conjugate beta-lyase: metC (ACN6MU_13235).
  (2S,3R)-3-Hydroxybutane-1,2,3-tricarboxylate <=> Succinate. (2S,3R)-3-Hydroxybutane-1,2,3-tricarboxylate <=> Pyruvate + Succinate (R00409, EC 4.1.3.30). Catalysed by isocitrate/methylisocitrate lyase: aceA (ACN6MU_14820).
  4-Methyl-2-oxopentanoate + Thiamin diphosphate <=> 3-Methyl-1-hydroxybutyl-ThPP + CO2 (R07601, EC 1.2.4.4). Catalysed by 2-oxoisovalerate dehydrogenase E1 component subunit alpha: ACN6MU_07100.
  3-Methyl-1-hydroxybutyl-ThPP + Enzyme N6-(lipoyl)lysine <=> [Dihydrolipoyllysine-residue (2-methylpropanoyl)transferase] S-(3-methylbutanoyl)dihydrolipoyllysine + Thiamin diphosphate (R07602, EC 1.2.4.4). Catalysed by 2-oxoisovalerate dehydrogenase E1 component subunit alpha: ACN6MU_07100.
  Enzyme N6-(dihydrolipoyl)lysine <=> Enzyme N6-(lipoyl)lysine. Enzyme N6-(dihydrolipoyl)lysine + NAD+ <=> Enzyme N6-(lipoyl)lysine + NADH + H+ (R07618, EC 1.8.1.4). Catalysed by dihydrolipoyl dehydrogenase: lpdA.
  2-C-Methyl-D-erythritol 2,4-cyclodiphosphate <=> 1-Hydroxy-2-methyl-2-butenyl 4-diphosphate. 2-C-Methyl-D-erythritol 2,4-cyclodiphosphate + 2 Reduced ferredoxin <=> 1-Hydroxy-2-methyl-2-butenyl 4-diphosphate + H2O + 2 Oxidized ferredoxin (R08689, EC 1.17.7.1). Catalysed by (E)-4-hydroxy-3-methylbut-2-enyl-diphosphate synthase: ispG (ACN6MU_07450).
  2-C-Methyl-D-erythritol 2,4-cyclodiphosphate <=> 1-Hydroxy-2-methyl-2-butenyl 4-diphosphate. 1-Hydroxy-2-methyl-2-butenyl 4-diphosphate + H2O + Oxidized flavodoxin <=> 2-C-Methyl-D-erythritol 2,4-cyclodiphosphate + Reduced flavodoxin (R10859, EC 1.17.7.3). Catalysed by (E)-4-hydroxy-3-methylbut-2-enyl-diphosphate synthase: ispG.
  7-Carboxy-7-carbaguanine <=> 7-Cyano-7-carbaguanine. 2 ATP + Ammonia + 7-Carboxy-7-carbaguanine <=> 2 AMP + 2 Diphosphate + 7-Cyano-7-carbaguanine (R09978, EC 6.3.4.20). Catalysed by 7-cyano-7-deazaguanine synthase: queC (ACN6MU_14295).
  7-Cyano-7-carbaguanine <=> 7-Aminomethyl-7-carbaguanine. 7-Aminomethyl-7-carbaguanine + 2 NADP+ <=> 7-Cyano-7-carbaguanine + 2 NADPH + 2 H+ (R07605, EC 1.7.1.13). Catalysed by 7-cyano-7-deazaguanine reductase: queF (ACN6MU_14300).
  2-Dehydro-3-deoxy-D-arabino-heptonate 7-phosphate <=> 3-Dehydroquinate. 2-Dehydro-3-deoxy-D-arabino-heptonate 7-phosphate <=> 3-Dehydroquinate + Orthophosphate (R03083, EC 4.2.3.4). Catalysed by 3-dehydroquinate synthase: aroB (ACN6MU_04410).
  Acetate <=> Acetyl-CoA. ATP + Acetate + CoA <=> AMP + Diphosphate + Acetyl-CoA (R00235, EC 6.2.1.1). Catalysed by acetyl-CoA synthetase: mbcS (ACN6MU_08995), acsA (ACN6MU_09105).
  Orotate + 5-Phospho-alpha-D-ribose 1-diphosphate <=> Orotidine 5'-phosphate. Orotidine 5'-phosphate + Diphosphate <=> Orotate + 5-Phospho-alpha-D-ribose 1-diphosphate (R01870, EC 2.4.2.10). Catalysed by orotate phosphoribosyltransferase: pyrE (ACN6MU_02690).
  Urocanate <=> 4-Imidazolone-5-propanoate. 4-Imidazolone-5-propanoate <=> Urocanate + H2O (R02914, EC 4.2.1.49). Catalysed by urocanate hydratase: hutU (ACN6MU_13595).
  Isocitrate <=> Glyoxylate. Isocitrate <=> Succinate + Glyoxylate (R00479, EC 4.1.3.1). Catalysed by isocitrate/methylisocitrate lyase: aceA.
  L-Threonine <=> 2-Oxobutanoate. L-Threonine <=> 2-Oxobutanoate + Ammonia (R00996, EC 4.3.1.19). Catalysed by threonine dehydratase: ilvA (ACN6MU_04870).
  S-Adenosyl-L-homocysteine <=> S-Ribosyl-L-homocysteine. S-Adenosyl-L-homocysteine + H2O <=> S-Ribosyl-L-homocysteine + Adenine (R00194, EC 3.2.2.9). Catalysed by adenosylhomocysteine nucleosidase: mtnN.
  dTMP <=> dTDP. ATP + dTMP <=> ADP + dTDP (R02094, EC 2.7.4.9). Catalysed by dTMP kinase: tmk (ACN6MU_15645).
  L-Tyrosine <=> 3-(4-Hydroxyphenyl)pyruvate. L-Tyrosine + 2-Oxoglutarate <=> 3-(4-Hydroxyphenyl)pyruvate + L-Glutamate (R00734, EC 2.6.1.9). Catalysed by histidinol-phosphate aminotransferase: hisC.
  L-Serine <=> Pyruvate. L-Serine <=> Pyruvate + Ammonia (R00220, EC 4.3.1.19). Catalysed by threonine dehydratase: ilvA.
  N6-(1,2-Dicarboxyethyl)-AMP <=> AMP. N6-(1,2-Dicarboxyethyl)-AMP <=> Fumarate + AMP (R01083, EC 4.3.2.2). Catalysed by adenylosuccinate lyase: purB.
  Xanthosine 5'-phosphate <=> GMP. ATP + Xanthosine 5'-phosphate + Ammonia <=> AMP + Diphosphate + GMP (R01230, EC 6.3.5.2). Catalysed by GMP synthase (glutamine-hydrolysing): guaA (ACN6MU_00015).
  Xanthosine 5'-phosphate <=> GMP. ATP + Xanthosine 5'-phosphate + L-Glutamine + H2O <=> AMP + Diphosphate + GMP + L-Glutamate (R01231, EC 6.3.5.2). Catalysed by GMP synthase (glutamine-hydrolysing): guaA.
  UMP <=> UDP. ATP + UMP <=> ADP + UDP (R00158, EC 2.7.4.22). Catalysed by uridylate kinase: pyrH (ACN6MU_03155).
  Phenylpyruvate <=> L-Phenylalanine. L-Phenylalanine + 2-Oxoglutarate <=> Phenylpyruvate + L-Glutamate (R00694, EC 2.6.1.9). Catalysed by histidinol-phosphate aminotransferase: hisC.
  2-Oxoadipate <=> Glutaryl-CoA. 2-Oxoadipate + CoA + NAD+ <=> Glutaryl-CoA + CO2 + NADH + H+ (R01933, EC 1.2.1.-). Catalysed by dihydrolipoyl dehydrogenase: lpdA.
  Acetate <=> Acetyl adenylate. ATP + Acetate <=> Diphosphate + Acetyl adenylate (R00316, EC 6.2.1.1). Catalysed by acetyl-CoA synthetase: mbcS, acsA.
  Acetyl adenylate <=> Acetyl-CoA. Acetyl adenylate + CoA <=> AMP + Acetyl-CoA (R00236, EC 6.2.1.1). Catalysed by acetyl-CoA synthetase: mbcS, acsA.
  Acetaldehyde <=> Acetate. Acetaldehyde + NADP+ + H2O <=> Acetate + NADPH + H+ (R00711, EC 1.2.1.-). Catalysed by aldehyde dehydrogenase: adh (ACN6MU_16215).
  Pyruvate <=> Acetyl-CoA. Pyruvate + CoA + NAD+ <=> Acetyl-CoA + CO2 + NADH + H+ (R00209, EC 1.2.1.104). Catalysed by pyruvate dehydrogenase E1 component subunit beta: ACN6MU_02240; dihydrolipoyl dehydrogenase: lpdA.
  Pyruvate <=> L-Cysteine. L-Cysteine + H2O <=> Hydrogen sulfide + Pyruvate + Ammonia (R00782, EC 4.4.1.13). Catalysed by cysteine-S-conjugate beta-lyase: metC.
  L-Cystine <=> Thiocysteine. L-Cystine + H2O <=> Pyruvate + Ammonia + Thiocysteine (R02408, EC 4.4.1.13). Catalysed by cysteine-S-conjugate beta-lyase: metC.
  Phosphoenolpyruvate <=> Pyruvate. Nucleoside triphosphate + Pyruvate <=> NDP + Phosphoenolpyruvate (R02320, EC 2.7.1.40). Catalysed by pyruvate kinase: pyk.
  2-Oxoglutarate <=> Succinyl-CoA. 2-Oxoglutarate + CoA + NAD+ <=> Succinyl-CoA + CO2 + NADH + H+ (R08549, EC 1.2.1.105). Catalysed by dihydrolipoyl dehydrogenase: lpdA.
  Itaconate <=> Itaconyl-CoA. ATP + Itaconate + CoA <=> ADP + Orthophosphate + Itaconyl-CoA (R02404, EC 6.2.1.5). Catalysed by succinyl-CoA synthetase alpha subunit: sucD; succinyl-CoA synthetase beta subunit: sucC.
  GDP <=> GTP. GTP + Pyruvate <=> GDP + Phosphoenolpyruvate (R00430, EC 2.7.1.40). Catalysed by pyruvate kinase: pyk.
  Guanine <=> GMP. GMP + Diphosphate <=> Guanine + 5-Phospho-alpha-D-ribose 1-diphosphate (R01229, EC 2.4.2.8). Catalysed by hypoxanthine phosphoribosyltransferase: hpt (ACN6MU_15440).
  Xanthine <=> Xanthosine 5'-phosphate. Xanthosine 5'-phosphate + Diphosphate <=> Xanthine + 5-Phospho-alpha-D-ribose 1-diphosphate (R02142, EC 2.4.2.8). Catalysed by hypoxanthine phosphoribosyltransferase: hpt.
  Tetrahydrofolate <=> 10-Formyltetrahydrofolate. 10-Formyltetrahydrofolate + H2O <=> Formate + Tetrahydrofolate (R00944, EC 3.5.1.10). Catalysed by formyltetrahydrofolate deformylase: purU (ACN6MU_18685).
  dATP <=> dADP. dATP + Pyruvate <=> dADP + Phosphoenolpyruvate (R01138, EC 2.7.1.40). Catalysed by pyruvate kinase: pyk.
  IMP <=> Hypoxanthine. IMP + Diphosphate <=> Hypoxanthine + 5-Phospho-alpha-D-ribose 1-diphosphate (R01132, EC 2.4.2.8). Catalysed by hypoxanthine phosphoribosyltransferase: hpt.
  IMP <=> GMP. IMP + Ammonia + NADP+ <=> GMP + NADPH + H+ (R01134, EC 1.7.1.7). Catalysed by GMP reductase: guaC (ACN6MU_01225).
  3-Methyl-2-oxobutanoic acid <=> L-Valine. L-Valine + H2O + NAD+ <=> 3-Methyl-2-oxobutanoic acid + Ammonia + NADH + H+ (R01434, EC 1.4.1.9). Catalysed by leucine dehydrogenase: bcd (ACN6MU_07110).
  3-Methyl-2-oxobutanoic acid <=> [Dihydrolipoyllysine-residue (2-methylpropanoyl)transferase] S-(2-methylpropanoyl)dihydrolipoyllysine. 3-Methyl-2-oxobutanoic acid + Enzyme N6-(lipoyl)lysine <=> [Dihydrolipoyllysine-residue (2-methylpropanoyl)transferase] S-(2-methylpropanoyl)dihydrolipoyllysine + CO2 (R01701, EC 1.2.4.4). Catalysed by 2-oxoisovalerate dehydrogenase E1 component subunit alpha: ACN6MU_07100.
  2-Oxobutanoate <=> 2-(alpha-Hydroxypropyl)thiamine diphosphate. 2-Oxobutanoate + Thiamin diphosphate <=> 2-(alpha-Hydroxypropyl)thiamine diphosphate + CO2 (R10996, EC 1.2.4.4). Catalysed by 2-oxoisovalerate dehydrogenase E1 component subunit alpha: ACN6MU_07100.
  2-(alpha-Hydroxypropyl)thiamine diphosphate <=> Enzyme N6-(S-propyldihydrolipoyl)lysine. 2-(alpha-Hydroxypropyl)thiamine diphosphate + Enzyme N6-(lipoyl)lysine <=> Enzyme N6-(S-propyldihydrolipoyl)lysine + Thiamin diphosphate (R10997, EC 1.2.4.4). Catalysed by 2-oxoisovalerate dehydrogenase E1 component subunit alpha: ACN6MU_07100.
  (S)-3-Methyl-2-oxopentanoic acid <=> L-Isoleucine. L-Isoleucine + NAD+ + H2O <=> (S)-3-Methyl-2-oxopentanoic acid + Ammonia + NADH + H+ (R02196, EC 1.4.1.9). Catalysed by leucine dehydrogenase: bcd.
  (S)-3-Methyl-2-oxopentanoic acid <=> [Dihydrolipoyllysine-residue (2-methylpropanoyl)transferase] S-(2-methylbutanoyl)dihydrolipoyllysine. (S)-3-Methyl-2-oxopentanoic acid + Enzyme N6-(lipoyl)lysine <=> [Dihydrolipoyllysine-residue (2-methylpropanoyl)transferase] S-(2-methylbutanoyl)dihydrolipoyllysine + CO2 (R04225, EC 1.2.4.4). Catalysed by 2-oxoisovalerate dehydrogenase E1 component subunit alpha: ACN6MU_07100.
  dUDP <=> dUMP. ATP + dUMP <=> ADP + dUDP (R02098, EC 2.7.4.9). Catalysed by dTMP kinase: tmk.
  UMP <=> Uracil. UMP + Diphosphate <=> Uracil + 5-Phospho-alpha-D-ribose 1-diphosphate (R00966, EC 2.4.2.9). Catalysed by uracil phosphoribosyltransferase: upp (ACN6MU_12625).
  Links Menaquinol and Menaquinone. 2 Menaquinol + Oxygen + n H+ <=> 2 Menaquinone + 2 H2O + n H+ (R09492, EC 7.1.1.5). Catalysed by cytochrome aa3-600 menaquinol oxidase subunit III: qoxC (ACN6MU_13665).
  dGDP <=> dGTP. dGTP + Pyruvate <=> dGDP + Phosphoenolpyruvate (R01858, EC 2.7.1.40). Catalysed by pyruvate kinase: pyk.
  4-Methyl-2-oxopentanoate <=> L-Leucine. L-Leucine + H2O + NAD+ <=> 4-Methyl-2-oxopentanoate + Ammonia + NADH + H+ (R01088, EC 1.4.1.9). Catalysed by leucine dehydrogenase: bcd.
  Links Enzyme N6-(lipoyl)lysine + 4-Methyl-2-oxopentanoate and [Dihydrolipoyllysine-residue (2-methylpropanoyl)transferase] S-(3-methylbutanoyl)dihydrolipoyllysine. 4-Methyl-2-oxopentanoate + Enzyme N6-(lipoyl)lysine <=> [Dihydrolipoyllysine-residue (2-methylpropanoyl)transferase] S-(3-methylbutanoyl)dihydrolipoyllysine + CO2 (R01702, EC 1.2.4.4). Catalysed by 2-oxoisovalerate dehydrogenase E1 component subunit alpha: ACN6MU_07100.
  Propanoate <=> Propanoyl-CoA. ATP + Propanoate + CoA <=> AMP + Diphosphate + Propanoyl-CoA (R00925, EC 6.2.1.1). Catalysed by acetyl-CoA synthetase: mbcS, acsA.
  Glutaminyl-tRNA <=> L-Glutamyl-tRNA(Gln). Glutaminyl-tRNA + L-Glutamate + Orthophosphate + ADP <=> L-Glutamyl-tRNA(Gln) + L-Glutamine + ATP + H2O (R03905, EC 6.3.5.7). Catalysed by aspartyl-tRNA(Asn)/glutamyl-tRNA(Gln) amidotransferase subunit B: gatB (ACN6MU_00165).
  L-Glutamyl-tRNA(Gln) <=> L-Glutamate. ATP + L-Glutamate + tRNA(Gln) <=> AMP + Diphosphate + L-Glutamyl-tRNA(Gln) (R03651, EC 6.1.1.24). Catalysed by nondiscriminating glutamyl-tRNA synthetase: gltX.
  L-Selenocystathionine <=> Selenohomocysteine. L-Selenocystathionine + H2O <=> Selenohomocysteine + Ammonia + Pyruvate (R04941, EC 4.4.1.13). Catalysed by cysteine-S-conjugate beta-lyase: metC.

[Other genes on the map]
  atpE (ACN6MU_12605): F-type H+-transporting ATPase subunit c [K02110]
  atpA (ACN6MU_12590): F-type H+/Na+-transporting ATPase subunit alpha [K02111; EC 7.1.2.2, 7.2.2.1]
  atpD (ACN6MU_12580): F-type H+/Na+-transporting ATPase subunit beta [K02112; EC 7.1.2.2, 7.2.2.1]
  ctaF (ACN6MU_02370): cytochrome c oxidase subunit IV [K02277; EC 7.1.1.9]
  qcrB (ACN6MU_04455): quinol---cytochrome c reductase cytochrome b subunit, bacillus type [K03887; EC 7.1.1.8]

The pathway described above: Metabolic pathways - Psychrobacillus psychrotolerans
KEGG pathway ppst01100
Class: Pathway map

[Modules complete in this genome]
  De novo purine biosynthesis, PRPP + glutamine => IMP (M00048)
  Cytochrome bc1 complex respiratory unit (M00151)
  Cytochrome c oxidase, prokaryotes (M00155)
  Cytochrome aa3-600 menaquinol oxidase (M00416)
  Isoleucine biosynthesis, threonine => 2-oxobutanoate => isoleucine (M00570)
  F-type ATPase, prokaryotes and chloroplasts (M00157)
  UDP-GlcNAc biosynthesis, prokaryotes, Fru-6P => UDP-GlcNAc (M00909)
  UDP-MurNAc biosynthesis, Fru-6P => UDP-MurNAc (M00995)
